A KEGG organism pathway
Organism: Candidatus Saccharibacteria bacterium GW2011_GWC2_44_17 (Prokaryotes > Bacteria > Bacteria incertae sedis > unclassified Saccharibacteria)
The steps and any description are KEGG's general ones. This genome's genes are matched to them by orthology.
Only part of this genome's gene assignments is listed here.

Genes
* dnaK (UW38_C0001G0566): molecular chaperone DnaK [K04043]
* groL (UW38_C0001G0801): chaperonin GroEL [K04077; EC 5.6.1.7]

This pathway is Integrated stress response (ISR) signaling pathway - Candidatus Saccharibacteria bacterium GW2011_GWC2_44_17.
KEGG pathway sbag04156
Class: Cellular Processes > Cell growth and death
